# Cardiolipin Biosynthesis CL(a-13:0/i-18:0/i-22:0/18:2(9Z,11Z))[rac] (SMP0574692)

Organism: Bos taurus
Category: Metabolite Pathway / Metabolic
Propagated by homology from SMP0460851

## Summary
Cardiolipin (CL) is an important component of the inner mitochondrial membrane where it constitutes about 20% of the total lipid composition. It is essential for the optimal function of numerous enzymes that are involved in mitochondrial energy metabolism (Wikipedia). Cardiolipin biosynthesis occurs mainly in the mitochondria, but there also exists an alternative synthesis route for CDP-diacylglycerol that takes place in the endoplasmic reticulum. This second route may supplement this pathway. All membrane-localized enzymes are coloured dark green in the image. First, dihydroxyacetone phosphate (or glycerone phosphate) from glycolysis is used by the cytosolic enzyme glycerol-3-phosphate dehydrogenase [NAD(+)] to synthesize sn-glycerol 3-phosphate. Second, the mitochondrial outer membrane enzyme glycerol-3-phosphate acyltransferase esterifies an acyl-group to the sn-1 position of sn-glycerol 3-phosphate to form 1-acyl-sn-glycerol 3-phosphate (lysophosphatidic acid or LPA). Third, the enzyme 1-acyl-sn-glycerol-3-phosphate acyltransferase converts LPA into phosphatidic acid (PA or 1,2-diacyl-sn-glycerol 3-phosphate) by esterifying an acyl-group to the sn-2 position of the glycerol backbone. PA is then transferred to the inner mitochondrial membrane to continue cardiolipin synthesis. Fourth, magnesium-dependent phosphatidate cytidylyltransferase catalyzes the conversion of PA into CDP-diacylglycerol. Fifth, CDP-diacylglycerol--glycerol-3-phosphate 3-phosphatidyltransferase synthesizes phosphatidylglycerophosphate (PGP). Sixth, phosphatidylglycerophosphatase and protein-tyrosine phosphatase dephosphorylates PGP to form phosphatidylglycerol (PG). Last, cardiolipin synthase catalyzes the synthesis of cardiolipin by transferring a phosphatidyl group from a second CDP-diacylglycerol to PG. It requires a divalent metal cation cofactor.

## References
PMID 16305752, PMID 16276094, PMID 19393038